Reactions with no subsystem in Shewanella baltica
Subsystem of Shewanella_baltica_A7_bc53_testmultiplegenomes (TheMEMOLab/SalmonMicrobialGenomeAtlas_SMGA), a genome-scale metabolic model of Shewanella baltica. It holds 21 reactions and 33 genes.

1. ATP synthase (four protons for one ATP), EC 3.6.3.14
   ADP [cytosol] + 4 H+ [extracellular space] + phosphate [cytosol] <-> ATP [cytosol] + H2O [cytosol] + 3 H+ [cytosol]
   Genes: Shewanella_baltica_A7_bc53__testmultiplegenomes.RAST.CDS.4886 or Shewanella_baltica_A7_bc53__testmultiplegenomes.RAST.CDS.4887 or (Shewanella_baltica_A7_bc53__testmultiplegenomes.RAST.CDS.4881 and Shewanella_baltica_A7_bc53__testmultiplegenomes.RAST.CDS.4884 and Shewanella_baltica_A7_bc53__testmultiplegenomes.RAST.CDS.4883 and Shewanella_baltica_A7_bc53__testmultiplegenomes.RAST.CDS.4889 and Shewanella_baltica_A7_bc53__testmultiplegenomes.RAST.CDS.4882 and Shewanella_baltica_A7_bc53__testmultiplegenomes.RAST.CDS.4885) or Shewanella_baltica_A7_bc53__testmultiplegenomes.RAST.CDS.4888

2. formaldehyde glutathione ligase (spontaneous), EC 4.4.1.22
   formaldehyde + Reduced glutathione <-> hydroxymethylglutathione  (cytosol)

3. formate dehydrogenase (quinone-8: 2 protons), EC 1.2.2.1
   Formate [cytosol] + 3 H+ [cytosol] + Ubiquinone-8 [cytosol] -> CO2 [cytosol] + 2 H+ [extracellular space] + Ubiquinol-8 [cytosol]
   Genes: Shewanella_baltica_A7_bc53__testmultiplegenomes.RAST.CDS.115 and (Shewanella_baltica_A7_bc53__testmultiplegenomes.RAST.CDS.4587 or Shewanella_baltica_A7_bc53__testmultiplegenomes.RAST.CDS.4583 or Shewanella_baltica_A7_bc53__testmultiplegenomes.RAST.CDS.2045 or Shewanella_baltica_A7_bc53__testmultiplegenomes.RAST.CDS.116) and (Shewanella_baltica_A7_bc53__testmultiplegenomes.RAST.CDS.114 or Shewanella_baltica_A7_bc53__testmultiplegenomes.RAST.CDS.113)

4. Fe2 NAD oxidoreductase
   2 Fe2+ + H+ + NAD+ <-> 2 Fe3+ + NADH  (cytosol)

5. bio1
   0.00280616 10-Formyltetrahydrofolate + 0.00280616 2-Demethylmenaquinone 8 + 0.00280616 5-Methyltetrahydrofolate + 0.00280616 acyl carrier protein + 0.0250106 Peptidoglycan polymer (n subunits) + 0.00280616 Adenosylcobalamin + 0.427934 L-alanine + 0.00280616 S-Adenosyl-L-methionine + 0.246697 L-arginine + 0.200831 L-asparagine + 0.200831 L-aspartate + 40.1102 ATP + 0.00280616 Biotin + 0.00280616 calcium(2+) + 0.00280616 Chloride + 0.0311453 cardiolipin (tetraoctadecanoyl, n-C18:0) + 0.00280616 CoA + 0.00280616 Co2+ + 0.0250106 core oligosaccharide lipid A + 0.0841036 CTP + 0.00280616 Cu2+ + 0.0761465 L-cysteine + 0.0172389 dATP + 0.0148037 dCTP + 0.0148037 dGTP + DNA replication + 0.0172389 dTTP + 0.00280616 FAD + 0.00280616 Fe2+ + 0.00280616 Fe3+ + 0.00280616 FMN + 0.219088 L-glutamine + 0.219088 L-glutamate + 0.50987 Glycine + 0.00280616 Reduced glutathione + 0.135407 GTP + 35.5403 H2O + 0.0792636 L-histidine + 0.241799 L-isoleucine + 0.00280616 potassium + 0.375389 L-leucine + 0.285438 L-lysine + 0.127801 L-methionine + 0.00280616 magnesium + 0.00280616 Mn2+ + 0.00280616 Menaquinone 8 + 0.00280616 NAD+ + 0.00280616 NADP+ + 0.0311453 phosphatidylethanolamine (dioctadecanoyl, n-C18:0) + 0.0311453 Phosphatidylglycerol (dioctadecanoyl, n-C18:0) + 0.154519 L-phenylalanine + 0.00280616 Protoheme + 0.184355 L-proline + Protein biosynthesis + 0.00280616 Putrescine + 0.00280616 Pyridoxal 5-phosphate + 0.00280616 Ubiquinone-8 + 0.00280616 Riboflavin + RNA transcription + 0.179456 L-serine + 0.00280616 Siroheme + 0.00280616 sulfate + 0.00280616 Spermidine + 0.00280616 5,6,7,8-Tetrahydrofolate + 0.00280616 Thiamine diphosphate + 0.211073 L-threonine + 0.0472019 L-tryptophan + 0.120677 L-tyrosine + 0.00280616 UDP-N-acetyl-alpha-D-glucosamine(2-) + 0.0250106 Undecaprenyl diphosphate + 0.0908319 UTP + 0.352233 L-valine + 0.00280616 Zinc -> 0.0250106 Peptidoglycan polymer (n-1 subunits) + 40 ADP + 0.00280616 apoprotein + Produced biomass + 0.00280616 Cobinamide + 0.00280616 5,6-Dimethylbenzimidazole + 40 H+ + 39.9972 phosphate + 0.484603 Diphosphate  (cytosol)

6. enterobactin Fe(III) binding (spontaneous)
   Enterochelin + Fe3+ -> Fe-enterobactin  (extracellular space)

7. flavin reductase, EC 1.5.1.30, 1.5.1.41
   H+ + NADPH + Riboflavin -> NADP+ + Reduced riboflavin  (cytosol)
   Genes: Shewanella_baltica_A7_bc53__testmultiplegenomes.RAST.CDS.531

8. flavin reductase (NAD), EC 1.5.1.36, 1.5.1.41
   H+ + NADH + Riboflavin -> NAD+ + Reduced riboflavin  (cytosol)
   Genes: Shewanella_baltica_A7_bc53__testmultiplegenomes.RAST.CDS.531

9. ferredoxin oxidoreductase
   Reduced ferredoxin + NADP+ <-> Oxidized ferredoxin + H+ + NADPH  (cytosol)
   Genes: Shewanella_baltica_A7_bc53__testmultiplegenomes.RAST.CDS.719

10. hydrogenase (ubiquinone-8: 2 protons)
   Hydrogen [cytosol] + 2 H+ [cytosol] + Ubiquinone-8 [cytosol] -> 2 H+ [extracellular space] + Ubiquinol-8 [cytosol]
   Genes: Shewanella_baltica_A7_bc53__testmultiplegenomes.RAST.CDS.1514 or Shewanella_baltica_A7_bc53__testmultiplegenomes.RAST.CDS.996

11. NADH dehydrogenase (ubiquinone-8 )
   H+ + NADH + Ubiquinone-8 -> NAD+ + Ubiquinol-8  (cytosol)
   Genes: Shewanella_baltica_A7_bc53__testmultiplegenomes.RAST.CDS.3642 or Shewanella_baltica_A7_bc53__testmultiplegenomes.RAST.CDS.3050

12. NADH dehydrogenase (demethylmenaquinone-8 & 0 protons)
   2-Demethylmenaquinone 8 + H+ + NADH -> 2-Demethylmenaquinol 8 + NAD+  (cytosol)
   Genes: Shewanella_baltica_A7_bc53__testmultiplegenomes.RAST.CDS.3642

13. Nitrate reductase (Ubiquinol-8)
   2 H+ [cytosol] + Nitrate [cytosol] + Ubiquinol-8 [cytosol] -> H2O [cytosol] + 2 H+ [extracellular space] + Nitrite [cytosol] + Ubiquinone-8 [cytosol]
   Genes: (Shewanella_baltica_A7_bc53__testmultiplegenomes.RAST.CDS.3993 or Shewanella_baltica_A7_bc53__testmultiplegenomes.RAST.CDS.2786) and Shewanella_baltica_A7_bc53__testmultiplegenomes.RAST.CDS.2785

14. Cytochrome c nitrite reductase
   6 Ferricytochrome c + 2 H2O + Ammonium <-> 6 Ferrocytochrome C + 8 H+ + Nitrite  (cytosol)
   Genes: Shewanella_baltica_A7_bc53__testmultiplegenomes.RAST.CDS.703

15. cytochrome-c oxidase (2 protons)
   2 Ferrocytochrome C + 2 H+ + 0.5 O2 -> 2 Ferricytochrome c + H2O  (cytosol)
   Genes: Shewanella_baltica_A7_bc53__testmultiplegenomes.RAST.CDS.4669 or Shewanella_baltica_A7_bc53__testmultiplegenomes.RAST.CDS.4673 or Shewanella_baltica_A7_bc53__testmultiplegenomes.RAST.CDS.4670

16. cytochrome-c oxidase (H+/e- = 2), EC 1.9.3.1
   2 Ferrocytochrome C [cytosol] + 6 H+ [cytosol] + 0.5 O2 [cytosol] -> 2 Ferricytochrome c [cytosol] + H2O [cytosol] + 4 H+ [extracellular space]
   Genes: Shewanella_baltica_A7_bc53__testmultiplegenomes.RAST.CDS.4669 and Shewanella_baltica_A7_bc53__testmultiplegenomes.RAST.CDS.4670 and Shewanella_baltica_A7_bc53__testmultiplegenomes.RAST.CDS.4673

17. polyphosphate kinase
   ATP + Diphosphate -> ADP + triphosphate(5-)  (cytosol)
   Genes: Shewanella_baltica_A7_bc53__testmultiplegenomes.RAST.CDS.2869 or Shewanella_baltica_A7_bc53__testmultiplegenomes.RAST.CDS.2870

18. polyphosphate kinase
   ATP + phosphate <-> ADP + Diphosphate  (cytosol)
   Genes: Shewanella_baltica_A7_bc53__testmultiplegenomes.RAST.CDS.2869 or Shewanella_baltica_A7_bc53__testmultiplegenomes.RAST.CDS.2870

19. sedoheptulose 7-phosphate isomerase, EC 5.3.1.28
   Sedoheptulose 7-phosphate -> D-Glycero-D-manno-heptose 7-phosphate  (cytosol)

20. NADH dehydrogenase (menaquinone-8 & 0 protons)
   H+ + Menaquinone 8 + NADH -> Menaquinol 8 + NAD+  (cytosol)
   Genes: Shewanella_baltica_A7_bc53__testmultiplegenomes.RAST.CDS.3642

21. Trimethylamine N-oxide reductase (menaquinol 8)
   H+ + Menaquinol 8 + Trimethylamine N-oxide -> H2O + Menaquinone 8 + trimethylamine  (cytosol)
   Genes: Shewanella_baltica_A7_bc53__testmultiplegenomes.RAST.CDS.1228 or Shewanella_baltica_A7_bc53__testmultiplegenomes.RAST.CDS.1229